# Glycerophospholipid metabolism - Methanobacterium formicicum DSM1535
KEGG pathway mfi00564
Organism: Methanobacterium formicicum DSM1535 (Prokaryotes > Archaea > Methanobacteriota > Methanobacterium)
Genes are placed on KEGG's reference pathway by orthology. The organism may not use every step.
Only part of this genome's gene assignments is listed here.
Class: Metabolism > Lipid metabolism

Reactions
  Phosphatidylserine => Phosphatidylethanolamine. Phosphatidylserine <=> Phosphatidylethanolamine + CO2 (R02055, EC 4.1.1.65). Catalysed by phosphatidylserine decarboxylase: psd (DSM1535_1590).
  Glycerone phosphate => sn-Glycerol 1-phosphate. sn-Glycerol 1-phosphate + NAD+ <=> Glycerone phosphate + NADH + H+ (R05679, EC 1.1.1.261). Catalysed by glycerol-1-phosphate dehydrogenase [NAD(P)+]: egsA (DSM1535_1725).
  sn-Glycerol 1-phosphate => 3-(O-Geranylgeranyl)-sn-glycerol 1-phosphate. Geranylgeranyl diphosphate + sn-Glycerol 1-phosphate <=> Diphosphate + 3-(O-Geranylgeranyl)-sn-glycerol 1-phosphate (R04158, EC 2.5.1.41). Catalysed by phosphoglycerol geranylgeranyltransferase: DSM1535_0016.
  3-(O-Geranylgeranyl)-sn-glycerol 1-phosphate => 2,3-Bis-(O-geranylgeranyl)-sn-glycerol 1-phosphate. Geranylgeranyl diphosphate + 3-(O-Geranylgeranyl)-sn-glycerol 1-phosphate <=> Diphosphate + 2,3-Bis-(O-geranylgeranyl)-sn-glycerol 1-phosphate (R04520, EC 2.5.1.42). Catalysed by geranylgeranylglycerol-phosphate geranylgeranyltransferase: DSM1535_0692.
  2,3-Bis-(O-geranylgeranyl)-sn-glycerol 1-phosphate => CDP-2,3-bis-(O-geranylgeranyl)-sn-glycerol. CTP + 2,3-Bis-(O-geranylgeranyl)-sn-glycerol 1-phosphate <=> Diphosphate + CDP-2,3-bis-(O-geranylgeranyl)-sn-glycerol (R08966, EC 2.7.7.67). Catalysed by CDP-2,3-bis-(O-geranylgeranyl)-sn-glycerol synthase: DSM1535_2196.
  CDP-2,3-bis-(O-geranylgeranyl)-sn-glycerol => 2,3-Bis-(O-geranylgeranyl)-sn-glycero-1-phospho-L-serine. CDP-2,3-bis-(O-geranylgeranyl)-sn-glycerol + L-Serine <=> CMP + 2,3-Bis-(O-geranylgeranyl)-sn-glycero-1-phospho-L-serine (R10255, EC 2.7.8.38). Catalysed by archaetidylserine synthase: DSM1535_1591.
  2,3-Bis-(O-geranylgeranyl)-sn-glycerol 1-phosphate => 2,3-Bis-(O-phytanyl)-sn-glycerol 1-phosphate. 2,3-Bis-(O-phytanyl)-sn-glycerol 1-phosphate + 8 NAD+ <=> 2,3-Bis-(O-geranylgeranyl)-sn-glycerol 1-phosphate + 8 NADH + 8 H+ (R10325, EC 1.3.1.101). Catalysed by digeranylgeranylglycerophospholipid reductase: DSM1535_0120, DSM1535_0754, DSM1535_1097, DSM1535_2293.
  2,3-Bis-(O-geranylgeranyl)-sn-glycerol 1-phosphate => 2,3-Bis-(O-phytanyl)-sn-glycerol 1-phosphate. 2,3-Bis-(O-phytanyl)-sn-glycerol 1-phosphate + 8 NADP+ <=> 2,3-Bis-(O-geranylgeranyl)-sn-glycerol 1-phosphate + 8 NADPH + 8 H+ (R10326, EC 1.3.1.101). Catalysed by digeranylgeranylglycerophospholipid reductase: DSM1535_0120, DSM1535_0754, DSM1535_1097, DSM1535_2293.
  2,3-Bis-(O-geranylgeranyl)-sn-glycerol 1-phosphate => 2,3-Bis-(O-phytanyl)-sn-glycerol 1-phosphate. 2,3-Bis-(O-phytanyl)-sn-glycerol 1-phosphate + Acceptor <=> 2,3-Bis-(O-geranylgeranyl)-sn-glycerol 1-phosphate + Reduced acceptor (R10331, EC 1.3.7.11). Catalysed by digeranylgeranylglycerophospholipid reductase: DSM1535_0120, DSM1535_0754, DSM1535_1097, DSM1535_2293.
  Glycerone phosphate => sn-Glycerol 1-phosphate. sn-Glycerol 1-phosphate + NADP+ <=> Glycerone phosphate + NADPH + H+ (R05680, EC 1.1.1.261). Catalysed by glycerol-1-phosphate dehydrogenase [NAD(P)+]: egsA.
